Cardiolipin Biosynthesis CL(a-13:0/i-19:0/i-14:0/i-13:0)[rac] (SMP0467932)

Organism: Homo sapiens
Category: Metabolite Pathway / Metabolic

Description
Cardiolipin (CL) is an important component of the inner mitochondrial membrane where it constitutes about 20% of the total lipid composition. It is essential for the optimal function of numerous enzymes that are involved in mitochondrial energy metabolism (Wikipedia). Cardiolipin biosynthesis occurs mainly in the mitochondria, but there also exists an alternative synthesis route for CDP-diacylglycerol that takes place in the endoplasmic reticulum. This second route may supplement this pathway. All membrane-localized enzymes are coloured dark green in the image. First, dihydroxyacetone phosphate (or glycerone phosphate) from glycolysis is used by the cytosolic enzyme glycerol-3-phosphate dehydrogenase [NAD(+)] to synthesize sn-glycerol 3-phosphate. Second, the mitochondrial outer membrane enzyme glycerol-3-phosphate acyltransferase esterifies an acyl-group to the sn-1 position of sn-glycerol 3-phosphate to form 1-acyl-sn-glycerol 3-phosphate (lysophosphatidic acid or LPA). Third, the enzyme 1-acyl-sn-glycerol-3-phosphate acyltransferase converts LPA into phosphatidic acid (PA or 1,2-diacyl-sn-glycerol 3-phosphate) by esterifying an acyl-group to the sn-2 position of the glycerol backbone. PA is then transferred to the inner mitochondrial membrane to continue cardiolipin synthesis. Fourth, magnesium-dependent phosphatidate cytidylyltransferase catalyzes the conversion of PA into CDP-diacylglycerol. Fifth, CDP-diacylglycerol--glycerol-3-phosphate 3-phosphatidyltransferase synthesizes phosphatidylglycerophosphate (PGP). Sixth, phosphatidylglycerophosphatase and protein-tyrosine phosphatase dephosphorylates PGP to form phosphatidylglycerol (PG). Last, cardiolipin synthase catalyzes the synthesis of cardiolipin by transferring a phosphatidyl group from a second CDP-diacylglycerol to PG. It requires a divalent metal cation cofactor.

References
PMID 16678169, PMID 21173190, PMID 22409430, PMID 16460752, PMID 24549054, PMID 7772607, PMID 14702039, PMID 17974005